formaldehydeoxidationV(tetrahydrofolatepathway) in an organism or community that the file does not name
Subsystem of PlantCoreMetabolism v2.0.0 (cropsinsilico/tissue-specific-FBA-models), a genome-scale metabolic model of an organism or community that the file does not name. It holds 3 reactions.

reaction | equation | compartment | EC | gene rule | PMID
FORMATETHFLIG_RXN_p: FORMATETHFLIG-RXN:Formate--tetrahydrofolate ligase | 0.1 aATP [plastid] + Tetrahydrofolate [plastid] + 0.9 ATP [plastid] + Formate [plastid] + 0.4 H+ [plastid] → 10-FORMYL-THF [plastid] + 0.2 aADP [plastid] + 0.7 Pi [cytoplasm] + 0.3 aPi [cytoplasm] + 0.8 ADP [plastid] | several | 6.3.4.3 | - | -
METHYLENETHFDEHYDROG_NADP_RXN_c: METHYLENETHFDEHYDROG-NADP-RXN:Methylenetetrahydrofolate dehydrogenase (NADP+) | NADP + METHYLENE-THF → 5-10-METHENYL-THF + NADPH | cytoplasm | 1.5.1.5 | - | -
METHENYLTHFCYCLOHYDRO_RXN_c: METHENYLTHFCYCLOHYDRO-RXN:Methenyltetrahydrofolate cyclohydrolase | 5-10-METHENYL-THF + H2O → 10-FORMYL-THF + H+ | cytoplasm | 3.5.4.9 | - | -